Glycerolipid metabolism in Helicobacter cinaedi
Subsystem of 213.62 (emmamglass/PATHGENN), a genome-scale metabolic model of Helicobacter cinaedi. It holds 4 reactions and 5 genes.
The model file names no subsystems; reactions are grouped by the subsystem or pathway that their identifiers have in BiGG, VMH, KEGG or MetaCyc, so a group may be only a fragment of its pathway.
Identifiers like sele:ADJ74_02420 are KEGG genes, often of other species, which seem to stand in for this genome's matching genes.

1. Phosphatidylglycerol:Membrane-Derived-Oligosaccharide-D-Glucose Glycerophosphotransferase, EC 2.7.8.20
   Diglucosyl-diacylglycerol + Phosphatidylglycerol ⇌ Glycerophosphoglycoglycerolipid + 1,2-Diacyl-sn-glycerol  (cytosol)
   Genes: sele:ADJ74_02420 or pom:MED152_04280 or fgl:EM308_09580

2. ATP:1,2-diacylglycerol 3-phosphotransferase, EC 2.7.1.107
   ATP + 1,2-Diacyl-sn-glycerol ⇌ ADP + H+ + 1,2-diacyl-sn-glycerol 3-phosphate  (cytosol)
   Genes: hcp:HCN_0598

3. Monoacylglycerol Acylhydrolase, EC 3.1.1.23, 3.1.1.79
   Glyceride + H2O ⇌ Glycerol + Carboxylic acid + H+  (cytosol)
   Genes: rfa:A3L23_01599

4. ATP:glycerol 3-phosphotransferase, EC 2.7.1.30
   ATP + Glycerol ⇌ ADP + H+ + Glycerol-3-phosphate  (cytosol)

Genes: sele:ADJ74_02420, pom:MED152_04280, fgl:EM308_09580, rfa:A3L23_01599, hcp:HCN_0598